beta-Lactam resistance - Streptococcus mutans UA159-FR
KEGG pathway smua01501
Organism: Streptococcus mutans UA159-FR (Prokaryotes > Bacteria > Bacilli > Streptococcus)
The steps and any description are KEGG's general ones. This genome's genes are matched to them by orthology.
Class: Human Diseases > Drug resistance: antimicrobial

[Interactions and regulation (reference wiring, genes placed by orthology)]
ampC inhibits beta-Lactam antibiotics.
beta-Lactam antibiotics inhibits mrcA, pbp, pbp2A, penA and pbp2X.
beta-Lactam antibiotics indirectly activates oppA group (oppA, oppB, oppC, oppD, oppF).

[Genes]
penA (SMUFR_0518): penicillin-binding protein 2B [K00687]
ampC (SMUFR_0009): beta-lactamase class C [K01467; EC 3.5.2.6]
pbp (SMUFR_1728): penicillin-binding protein 1B [K03693]
mrcA (SMUFR_0401): penicillin-binding protein 1A [K05366; EC 2.4.99.28, 3.4.16.4]
oppF (SMUFR_0218): oligopeptide transport system ATP-binding protein [K10823]
pbp2A (SMUFR_1690): penicillin-binding protein 2A [K12555; EC 2.4.99.28, 3.4.16.4]
pbp2X (SMUFR_0390): penicillin-binding protein 2X [K12556]
oppA (SMUFR_0214): oligopeptide transport system substrate-binding protein [K15580]
oppB (SMUFR_0215): oligopeptide transport system permease protein [K15581]
oppC (SMUFR_0216): oligopeptide transport system permease protein [K15582]
oppD (SMUFR_0217): oligopeptide transport system ATP-binding protein [K15583]
